One subsystem of iGD1575 (diCenzo-GC/Tn-Core), a genome-scale metabolic model of an organism or community that the file does not name: 3 reactions and 3 genes.
The model file names no subsystems; reactions are grouped by the subsystem or pathway that their identifiers have in BiGG, VMH, KEGG or MetaCyc, so a group may be only a fragment of its pathway.

1. L-Idonate:NADP oxidoreductase, EC 1.1.1.128, 1.1.1.264
   L-Idonate + NADP <-> H+ + 5-Dehydrogluconate + NADPH  (cytosol)
   Genes: sma0512 or smb20445

2. L-Idonate:NAD oxidoreductase, EC 1.1.1.264, 1.1.1.366
   NAD + L-Idonate <-> H+ + NADH + 5-Dehydrogluconate  (cytosol)
   Genes: sma0512 or smb20445

3. D-Gluconate:NADP+ 5-oxidoreductase, EC 1.1.1.69
   NADP + GLCN <-> H+ + 5-Dehydrogluconate + NADPH  (cytosol)
   Genes: smb20692

Subsystem: L-idonate degradation